Amino sugar and nucleotide sugar metabolism - Actinobacillus pleuropneumoniae JL03 (serotype 3)
KEGG pathway apj00520
Organism: Actinobacillus pleuropneumoniae JL03 (serotype 3) (Prokaryotes > Bacteria > other Gammaproteobacteria > Actinobacillus)
Genes are placed on KEGG's reference pathway by orthology. The organism may not use every step.
Class: Metabolism > Glycan biosynthesis and metabolism

UDP-MurNAc biosynthesis, Fru-6P => UDP-MurNAc (module M00995, complete in this genome)
(1) D-Fructose 6-phosphate => D-Glucosamine 6-phosphate. L-Glutamine + D-Fructose 6-phosphate <=> L-Glutamate + D-Glucosamine 6-phosphate (R00768, EC 2.6.1.16). Catalysed by glutamine---fructose-6-phosphate transaminase (isomerizing): glmS (APJL_1664).
(2) D-Glucosamine 6-phosphate <=> alpha-D-Glucosamine 1-phosphate. alpha-D-Glucosamine 1-phosphate <=> D-Glucosamine 6-phosphate (R02060, EC 5.4.2.10). Catalysed by phosphoglucosamine mutase: mrsA (APJL_1476).
(3) alpha-D-Glucosamine 1-phosphate => N-Acetyl-alpha-D-glucosamine 1-phosphate. Acetyl-CoA + alpha-D-Glucosamine 1-phosphate <=> CoA + N-Acetyl-alpha-D-glucosamine 1-phosphate (R05332, EC 2.3.1.157). Catalysed by bifunctional UDP-N-acetylglucosamine pyrophosphorylase / glucosamine-1-phosphate N-acetyltransferase: glmU (APJL_0581).
(4) N-Acetyl-alpha-D-glucosamine 1-phosphate => UDP-N-acetyl-alpha-D-glucosamine. UTP + N-Acetyl-alpha-D-glucosamine 1-phosphate <=> Diphosphate + UDP-N-acetyl-alpha-D-glucosamine (R00416, EC 2.7.7.23). Catalysed by bifunctional UDP-N-acetylglucosamine pyrophosphorylase / glucosamine-1-phosphate N-acetyltransferase: glmU.
(5) UDP-N-acetyl-alpha-D-glucosamine => UDP-N-acetyl-3-(1-carboxyvinyl)-D-glucosamine. Phosphoenolpyruvate + UDP-N-acetyl-alpha-D-glucosamine <=> UDP-N-acetyl-3-(1-carboxyvinyl)-D-glucosamine + Orthophosphate (R00660, EC 2.5.1.7). Catalysed by UDP-N-acetylglucosamine 1-carboxyvinyltransferase: murA (APJL_1299).
(6) UDP-N-acetyl-3-(1-carboxyvinyl)-D-glucosamine => UDP-N-acetylmuramate. UDP-N-acetylmuramate + NAD+ <=> UDP-N-acetyl-3-(1-carboxyvinyl)-D-glucosamine + NADH + H+ (R03191, EC 1.3.1.98). Catalysed by UDP-N-acetylmuramate dehydrogenase: murB (APJL_1893). Alternatively: UDP-N-acetylmuramate + NADP+ <=> UDP-N-acetyl-3-(1-carboxyvinyl)-D-glucosamine + NADPH + H+ (R03192, EC 1.3.1.98). Catalysed by UDP-N-acetylmuramate dehydrogenase: murB.

UDP-Gal biosynthesis, Gal => UDP-Gal (module M00554, complete in this genome)
(1) alpha-D-Galactose => alpha-D-Galactose 1-phosphate. ATP + alpha-D-Galactose <=> ADP + alpha-D-Galactose 1-phosphate (R01092, EC 2.7.1.6). Catalysed by galactokinase: galK (APJL_1012).
(2) alpha-D-Galactose 1-phosphate <=> UDP-alpha-D-galactose. UDP-glucose + alpha-D-Galactose 1-phosphate <=> D-Glucose 1-phosphate + UDP-alpha-D-galactose (R00955, EC 2.7.7.12). Catalysed by UDPglucose--hexose-1-phosphate uridylyltransferase: galT (APJL_1011).

UDP-Galf biosynthesis, UDP-Glc => UDP-Galf (module M01004, complete in this genome)
(1) UDP-glucose <=> UDP-alpha-D-galactose (R00291, EC 5.1.3.2). Catalysed by UDP-glucose 4-epimerase: galE (APJL_1314).
(2) UDP-alpha-D-galactose <=> UDP-alpha-D-galactofuranose (R00505, EC 5.4.99.9). Catalysed by UDP-galactopyranose mutase: glf (APJL_1492).

GDP-Man biosynthesis, Fru-6P => GDP-Man (module M01000, partly present)
(1) D-Fructose 6-phosphate <=> D-Mannose 6-phosphate. D-Mannose 6-phosphate <=> D-Fructose 6-phosphate (R00772, EC 5.3.1.8). Catalysed by mannose-6-phosphate isomerase: manA (APJL_1414).
(2) D-Mannose 6-phosphate <=> D-Mannose 1-phosphate (R01818, EC 5.4.2.8). Catalysed by phosphomannomutase: yhxB (APJL_0584), manB (APJL_0642).
(3) D-Mannose 1-phosphate <=> GDP-mannose. Reaction R00885. No gene is listed for this step.

Further reactions
- 1,6-Anhydro-N-acetyl-beta-muramate => N-Acetylmuramic acid 6-phosphate. ATP + 1,6-Anhydro-N-acetyl-beta-muramate + H2O <=> ADP + N-Acetylmuramic acid 6-phosphate (R12755, EC 2.7.1.170). Catalysed by anhydro-N-acetylmuramic acid kinase: APJL_1562.
- D-Glucose 1-phosphate <=> UDP-glucose. UTP + D-Glucose 1-phosphate <=> Diphosphate + UDP-glucose (R00289, EC 2.7.7.9). Catalysed by UTP--glucose-1-phosphate uridylyltransferase: galU (APJL_0641).
- N-Acetyl-D-glucosamine => N-Acetyl-D-glucosamine 6-phosphate. ATP + N-Acetyl-D-glucosamine <=> ADP + N-Acetyl-D-glucosamine 6-phosphate (R01201, EC 2.7.1.59). Catalysed by N-acetylglucosamine kinase: APJL_0440.
- D-Glucosamine 6-phosphate => D-Fructose 6-phosphate. D-Glucosamine 6-phosphate + H2O <=> D-Fructose 6-phosphate + Ammonia (R00765, EC 3.5.99.6). Catalysed by glucosamine-6-phosphate deaminase: nagB2 (APJL_1790).
- UDP-N-acetyl-alpha-D-glucosamine <=> UDP-N-acetyl-D-mannosamine (R00420, EC 5.1.3.14). Catalysed by UDP-N-acetylglucosamine 2-epimerase (non-hydrolysing): wecB (APJL_1580).
- N-Acetyl-D-mannosamine => N-Acetyl-D-mannosamine 6-phosphate. ATP + N-Acetyl-D-mannosamine <=> ADP + N-Acetyl-D-mannosamine 6-phosphate (R02705, EC 2.7.1.60). Catalysed by N-acylmannosamine kinase: APJL_1788.
- N-Acetyl-D-mannosamine 6-phosphate <=> N-Acetyl-D-glucosamine 6-phosphate. N-Acetyl-D-glucosamine 6-phosphate <=> N-Acetyl-D-mannosamine 6-phosphate (R02087, EC 5.1.3.9). Catalysed by N-acylglucosamine-6-phosphate 2-epimerase: nanE (APJL_1787).
- N-Acetyl-D-glucosamine 6-phosphate => D-Glucosamine 6-phosphate. N-Acetyl-D-glucosamine 6-phosphate + H2O <=> D-Glucosamine 6-phosphate + Acetate (R02059, EC 3.5.1.25). Catalysed by N-acetylglucosamine-6-phosphate deacetylase: nagA (APJL_1791).
- N-Acetyl-D-glucosamine => N-Acetyl-D-glucosamine 6-phosphate. Protein N(pi)-phospho-L-histidine + N-Acetyl-D-glucosamine <=> Protein histidine + N-Acetyl-D-glucosamine 6-phosphate (R05199, EC 2.7.1.193). Catalysed by sugar PTS system EIIA component: crr (APJL_1338).
- Chitobiose => N-Acetyl-D-glucosamine. Chitobiose + H2O <=> 2 N-Acetyl-D-glucosamine (R00022, EC 3.2.1.52). Catalysed by beta-N-acetylhexosaminidase: nagZ (APJL_1130); hexosaminidase: dspB (APJL_1110).
- N-Acetylmuramic acid 6-phosphate <=> N-Acetyl-D-glucosamine 6-phosphate. (R)-Lactate + N-Acetyl-D-glucosamine 6-phosphate <=> N-Acetylmuramic acid 6-phosphate + H2O (R08555, EC 4.2.1.126). Catalysed by N-acetylmuramic acid 6-phosphate etherase: APJL_1563.
- N-Acetylmuramate => N-Acetylmuramic acid 6-phosphate. N-Acetylmuramate + Protein N(pi)-phospho-L-histidine <=> N-Acetylmuramic acid 6-phosphate + Protein histidine (R08559, EC 2.7.1.192). Catalysed by sugar PTS system EIIA component: crr.
- alpha-D-Glucose 6-phosphate <=> beta-D-Fructose 6-phosphate (R02740, EC 5.3.1.9). Catalysed by glucose-6-phosphate isomerase: pgi (APJL_1156).
- alpha-D-Glucose 6-phosphate <=> D-Fructose 6-phosphate (R13199, EC 5.3.1.9). Catalysed by glucose-6-phosphate isomerase: pgi.
- D-Glucose 1-phosphate <=> ADP-glucose. ATP + D-Glucose 1-phosphate <=> Diphosphate + ADP-glucose (R00948, EC 2.7.7.27). Catalysed by glucose-1-phosphate adenylyltransferase: glgC (APJL_0364).
- UDP-L-arabinose <=> UDP-L-arabinofuranose (R09009, EC 5.4.99.9). Catalysed by UDP-galactopyranose mutase: glf.
- D-Mannose => D-Mannose 6-phosphate. Protein N(pi)-phospho-L-histidine + D-Mannose <=> Protein histidine + D-Mannose 6-phosphate (R02630, EC 2.7.1.191). Catalysed by mannose PTS system EIIAB component: APJL_1410, APJL_1695; mannose PTS system EIIC component: APJL_1694, APJL_1411; mannose PTS system EIID component: APJL_1693, APJL_1412.
- D-Fructose => D-Fructose 6-phosphate. ATP + D-Fructose <=> ADP + D-Fructose 6-phosphate (R00760, EC 2.7.1.4). Catalysed by fructokinase: rbsK3 (APJL_2085).
- D-Glucose => alpha-D-Glucose 6-phosphate. Protein N(pi)-phospho-L-histidine + D-Glucose <=> Protein histidine + alpha-D-Glucose 6-phosphate (R02738, EC 2.7.1.199). Catalysed by sugar PTS system EIIA component: crr.

Other genes on the map
- nanA (APJL_1789): N-acetylneuraminate lyase [K01639; EC 4.1.3.3]
- wecC (APJL_1579): UDP-N-acetyl-D-mannosamininuronic aciddehydrogenase [K02472; EC 1.1.1.336]

Modules complete in this genome
- UDP-Gal biosynthesis, Gal => UDP-Gal (M00554)
- UDP-GlcNAc biosynthesis, prokaryotes, Fru-6P => UDP-GlcNAc (M00909)
- UDP-MurNAc biosynthesis, Fru-6P => UDP-MurNAc (M00995)
- UDP-Galf biosynthesis, UDP-Glc => UDP-Galf (M01004)
